AGORA2 Lactococcus lactis subsp cremoris A76: Propanoate metabolism
Organism: Lactococcus lactis subsp cremoris A76
3 reactions and 4 genes.
Reactions are grouped by the subsystem they have in other AGORA2 strains.

1. 2-Oxobutanoate formate lyase (OBTFL), EC 2.3.1.54
   2-Oxobutanoate + CoA => Formate + Propanoyl-CoA  (cytoplasm)
   Genes: LLH_RS09085

2. Phosphate acetyltransferase (PTA2), EC 2.3.1.8
   phosphate + Propanoyl-CoA => CoA + Propanoyl phosphate  (cytoplasm)
   Genes: LLH_RS04020

3. Propionate kinase (PPAKr), EC 2.7.2.1
   ADP + Propanoyl phosphate <=> ATP + Propionate  (cytoplasm)
   Genes: LLH_RS11095 or LLH_RS11090

Genes: LLH_RS09085, LLH_RS11095, LLH_RS11090, LLH_RS04020